Glycine, serine and threonine metabolism in an organism or community that the file does not name
Subsystem of bin24.fa_assembly.RAST.mdl (vicru93/Community-scale-metabolic-modelling-in-AD), a genome-scale metabolic model of an organism or community that the file does not name. It holds 19 reactions and 41 genes.
The model file names no subsystems; reactions are grouped by the subsystem or pathway that their identifiers have in BiGG, VMH, KEGG or MetaCyc, so a group may be only a fragment of its pathway.

1. L-Homoserine:NAD+ oxidoreductase, EC 1.1.1.3
   NAD + L-Homoserine <=> NADH + H+ + L-Aspartate4-semialdehyde  (cytosol)
   Genes: bin24.fa_assembly.RAST.CDS.2193_mRNA and bin24.fa_assembly.RAST.CDS.2193

2. L-Homoserine:NADP+ oxidoreductase, EC 1.1.1.3
   NADP + L-Homoserine <=> NADPH + H+ + L-Aspartate4-semialdehyde  (cytosol)
   Genes: bin24.fa_assembly.RAST.CDS.2193_mRNA and bin24.fa_assembly.RAST.CDS.2193

3. O-phospho-L-homoserine phosphate-lyase (adding water;L-threonine-forming), EC 4.2.99.2, 4.2.3.1
   H2O + O-Phospho-L-homoserine => Phosphate + L-Threonine  (cytosol)
   Genes: bin24.fa_assembly.RAST.CDS.1333_mRNA and bin24.fa_assembly.RAST.CDS.1333

4. L-Threonine:NAD+ oxidoreductase, EC 1.1.1.103
   NAD + L-Threonine <=> NADH + H+ + L-2-Amino-acetoacetate  (cytosol)
   Genes: bin24.fa_assembly.RAST.CDS.658

5. L-threonine acetaldehyde-lyase (glycine-forming), EC 4.1.2.5
   L-Threonine <=> Glycine + Acetaldehyde  (cytosol)
   Genes: bin24.fa_assembly.RAST.CDS.1818 and bin24.fa_assembly.RAST.CDS.1818_mRNA

6. 5,10-Methylenetetrahydrofolate:glycine hydroxymethyltransferase, EC 2.1.2.1
   H2O + Glycine + 5-10-Methylenetetrahydrofolate <=> L-Serine + Tetrahydrofolate  (cytosol)
   Genes: bin24.fa_assembly.RAST.CDS.2325 and bin24.fa_assembly.RAST.CDS.2325_mRNA

7. L-serine hydro-lyase [adding 1-C-(indol-3-yl)glycerol 3-phosphate; L-tryptophan and glyceraldehyde-3-phosphate-forming], EC 4.2.1.20
   L-Serine + Indoleglycerol phosphate => H2O + L-Tryptophan + Glyceraldehyde3-phosphate  (cytosol)
   Genes: bin24.fa_assembly.RAST.CDS.2429_mRNA and bin24.fa_assembly.RAST.CDS.2075 and bin24.fa_assembly.RAST.CDS.2429 and bin24.fa_assembly.RAST.CDS.2075_mRNA

8. S-aminomethyldihydrolipoylprotein:(6S)-tetrahydrofolate aminomethyltransferase (ammonia-forming), EC 2.1.2.10
   Tetrahydrofolate + S-Aminomethyldihydrolipoylprotein => NH3 + 5-10-Methylenetetrahydrofolate + Dihydrolipolprotein  (cytosol)
   Genes: bin24.fa_assembly.RAST.CDS.2599_mRNA and bin24.fa_assembly.RAST.CDS.2598 and bin24.fa_assembly.RAST.CDS.2599 and bin24.fa_assembly.RAST.CDS.2317_mRNA and bin24.fa_assembly.RAST.CDS.2317 and bin24.fa_assembly.RAST.CDS.2598_mRNA

9. dihydrolipoylprotein:NAD+ oxidoreductase, EC 1.8.1.4
   NAD + Dihydrolipolprotein <=> NADH + H+ + Lipoylprotein  (cytosol)
   Genes: bin24.fa_assembly.RAST.CDS.665 and bin24.fa_assembly.RAST.CDS.665_mRNA

10. glycine:lipoylprotein oxidoreductase (decarboxylating and acceptor-aminomethylating), EC 1.4.4.2
   Glycine + H+ + Lipoylprotein => CO2 + S-Aminomethyldihydrolipoylprotein  (cytosol)
   Genes: (bin24.fa_assembly.RAST.CDS.2601 and bin24.fa_assembly.RAST.CDS.2601_mRNA) or (bin24.fa_assembly.RAST.CDS.2600_mRNA and bin24.fa_assembly.RAST.CDS.2600)

11. glycine:oxygen oxidoreductase (deaminating), EC 1.4.3.3, 1.4.3.19, 1.4.3.2
   H2O + O2 + Glycine => NH3 + H2O2 + Glyoxalate  (cytosol)
   Genes: bin24.fa_assembly.RAST.CDS.350 and bin24.fa_assembly.RAST.CDS.350_mRNA

12. L-Allothreonine acetaldehyde-lyase, EC 4.1.2.5, 4.1.2.48, 4.1.2.49
   L-Allothreonine <=> Glycine + Acetaldehyde  (cytosol)
   Genes: bin24.fa_assembly.RAST.CDS.1818 and bin24.fa_assembly.RAST.CDS.1818_mRNA

13. Succinyl-CoA:glycine C-succinyl-transferase(decarboxylating), EC 2.3.1.37
   Glycine + H+ + Succinyl-CoA => CoA + CO2 + 5-Aminolevulinate  (cytosol)

14. L-threonine ammonia-lyase (2-oxobutanoate-forming), EC 4.3.1.19
   L-Threonine => NH3 + 2-Oxobutyrate  (cytosol)

15. 3-Phospho-D-glycerate:NAD+ 2-oxidoreductase, EC 1.1.1.95
   NAD + 3-Phosphoglycerate <=> NADH + H+ + 3-Phosphonooxypyruvate  (cytosol)
   Genes: bin24.fa_assembly.RAST.CDS.792 and bin24.fa_assembly.RAST.CDS.1051_mRNA and bin24.fa_assembly.RAST.CDS.2390_mRNA and bin24.fa_assembly.RAST.CDS.236_mRNA and bin24.fa_assembly.RAST.CDS.792_mRNA and bin24.fa_assembly.RAST.CDS.2173_mRNA and bin24.fa_assembly.RAST.CDS.236 and bin24.fa_assembly.RAST.CDS.2173 and bin24.fa_assembly.RAST.CDS.1051 and bin24.fa_assembly.RAST.CDS.1115_mRNA and bin24.fa_assembly.RAST.CDS.1115 and bin24.fa_assembly.RAST.CDS.2390

16. choline dehydrogenase, EC 1.1.1.1
   NAD + Choline <=> NADH + H+ + Betaine aldehyde  (cytosol)
   Genes: bin24.fa_assembly.RAST.CDS.53 and bin24.fa_assembly.RAST.CDS.53_mRNA

17. ATP:L-aspartate 4-phosphotransferase, EC 2.7.2.4
   ATP + L-Aspartate => 4-Phospho-L-aspartate + ADP  (cytosol)

18. L-Aspartate-4-semialdehyde:NADP+ oxidoreductase (phosphorylating), EC 1.2.1.11
   NADPH + H+ + 4-Phospho-L-aspartate => NADP + Phosphate + L-Aspartate4-semialdehyde  (cytosol)

19. L-Serine:pyruvate aminotransferase, EC 2.6.1.51
   L-Alanine + Hydroxypyruvate => Pyruvate + L-Serine  (cytosol)

Genes: bin24.fa_assembly.RAST.CDS.665, bin24.fa_assembly.RAST.CDS.665_mRNA, bin24.fa_assembly.RAST.CDS.2325, bin24.fa_assembly.RAST.CDS.2325_mRNA, bin24.fa_assembly.RAST.CDS.350, bin24.fa_assembly.RAST.CDS.350_mRNA, bin24.fa_assembly.RAST.CDS.2193_mRNA, bin24.fa_assembly.RAST.CDS.2193, bin24.fa_assembly.RAST.CDS.1333_mRNA, bin24.fa_assembly.RAST.CDS.1333, bin24.fa_assembly.RAST.CDS.2601, bin24.fa_assembly.RAST.CDS.2601_mRNA, bin24.fa_assembly.RAST.CDS.2600_mRNA, bin24.fa_assembly.RAST.CDS.2600, bin24.fa_assembly.RAST.CDS.792, bin24.fa_assembly.RAST.CDS.1051_mRNA, bin24.fa_assembly.RAST.CDS.2390_mRNA, bin24.fa_assembly.RAST.CDS.236_mRNA, bin24.fa_assembly.RAST.CDS.792_mRNA, bin24.fa_assembly.RAST.CDS.2173_mRNA, bin24.fa_assembly.RAST.CDS.236, bin24.fa_assembly.RAST.CDS.2173, bin24.fa_assembly.RAST.CDS.1051, bin24.fa_assembly.RAST.CDS.1115_mRNA, bin24.fa_assembly.RAST.CDS.1115, bin24.fa_assembly.RAST.CDS.2390, bin24.fa_assembly.RAST.CDS.2599_mRNA, bin24.fa_assembly.RAST.CDS.2598, bin24.fa_assembly.RAST.CDS.2599, bin24.fa_assembly.RAST.CDS.2317_mRNA, bin24.fa_assembly.RAST.CDS.2317, bin24.fa_assembly.RAST.CDS.2598_mRNA, bin24.fa_assembly.RAST.CDS.658, bin24.fa_assembly.RAST.CDS.1818, bin24.fa_assembly.RAST.CDS.1818_mRNA, bin24.fa_assembly.RAST.CDS.53, bin24.fa_assembly.RAST.CDS.53_mRNA, bin24.fa_assembly.RAST.CDS.2429_mRNA, bin24.fa_assembly.RAST.CDS.2075, bin24.fa_assembly.RAST.CDS.2429, bin24.fa_assembly.RAST.CDS.2075_mRNA